Fatty acid biosynthesis in Bacteroides faecis
Subsystem of 674529.0 (lanl/friendlyNets), a genome-scale metabolic model of Bacteroides faecis. It holds 36 reactions and 20 genes.
The model file names no subsystems; reactions are grouped by the subsystem or pathway that their identifiers have in BiGG, VMH, KEGG or MetaCyc, so a group may be only a fragment of its pathway.

- (R)-3-Hydroxyoctanoyl-[acyl-carrier protein] ⇌ (2E)-Octenoyl-[acp] + H2O in the cytosol. (3R)-3-Hydroxybutanoyl-[acyl-carrier-protein] hydro-lyase (EC 2.3.1.85, 2.3.1.86, 4.2.1.58), encoded by K6V30_RS09620.
- NADH + H+ + (2E)-Octenoyl-[acp] → NAD + Octanoyl-ACP in the cytosol. Octanoyl-[acyl-carrier protein]:malonyl-CoA C-acyltransferase(decarboxylating, oxoacyl- and enoyl-reducing) (EC 1.3.1.9, 2.3.1.86), encoded by K6V30_RS09525.
- Octanoyl-ACP + H2O → octanoate + H+ + ACP in the cytosol. fatty-acyl-ACP hydrolase (EC 3.1.2.-, 3.1.2.14), encoded by WP_010539303.1.
- hexadecanoyl-acp + CoA + H+ ⇌ Palmitoyl-CoA + ACP in the cytosol. [Acyl-carrier-protein] acetyltransferase, encoded by fabD.
- H+ + Malonyl-CoA + ACP ⇌ CoA + Malonyl-acyl-carrierprotein- in the cytosol. Malonyl-CoA:[acyl-carrier-protein] S-malonyltransferase (EC 2.3.1.39, 2.3.1.85, 2.3.1.86), encoded by fabD or K6V30_RS05430.
- Butyryl-ACP + Malonyl-acyl-carrierprotein- → 3-Oxohexanoyl-[acp] + CO2 + ACP in the cytosol. butyryl-[acyl-carrier protein]:malonyl-[acyl-carrier-protein] C-acyltransferase (decarboxylating) (EC 2.3.1.179, 2.3.1.180, 2.3.1.41), encoded by fabF.
- D-3-Hydroxyhexanoyl-[acp] + NADP ⇌ NADPH + 3-Oxohexanoyl-[acp] in the cytosol. (3R)-3-Hydroxyhexanoyl-[acyl-carrier-protein]:NADP+ oxidoreductase (EC 1.1.1.100, 2.3.1.85, 2.3.1.86), encoded by fabG.
- Acetyl-CoA + ACP ⇌ CoA + Acetyl-ACP in the cytosol. acetyl-CoA:[acyl-carrier-protein] S-acetyltransferase (EC 2.3.1.179, 2.3.1.180, 2.3.1.38), encoded by K6V30_RS05430.
- Acetyl-ACP + Malonyl-acyl-carrierprotein- → CO2 + Acetoacetyl-ACP + ACP in the cytosol. Acyl-[acyl-carrier-protein]:malonyl-[acyl-carrier-protein] C-acyltransferase (decarboxylating) (EC 2.3.1.179, 2.3.1.180, 2.3.1.41), encoded by fabF.
- NADP + (R)-3-Hydroxybutanoyl-[acyl-carrier protein] ⇌ NADPH + Acetoacetyl-ACP in the cytosol. (3R)-3-Hydroxybutanoyl-[acyl-carrier protein]:NADP+ oxidoreductase (EC 1.1.1.100, 2.3.1.85, 2.3.1.86), encoded by fabG.
- Hexanoyl-ACP + H+ + Malonyl-acyl-carrierprotein- → 3-oxooctanoyl-acp + CO2 + ACP in the cytosol. hexanoyl-[acyl-carrier protein]:malonyl-[acyl-carrier-protein] C-acyltransferase (decarboxylating) (EC 2.3.1.179, 2.3.1.180, 2.3.1.41), encoded by fabF.
- NADP + (R)-3-Hydroxyoctanoyl-[acyl-carrier protein] ⇌ NADPH + H+ + 3-oxooctanoyl-acp in the cytosol. (3R)-3-Hydroxyoctanoyl-[acyl-carrier-protein]:NADP+ oxidoreductase (EC 1.1.1.100, 2.3.1.85, 2.3.1.86), encoded by fabG.
- Acetyl-CoA + Malonyl-acyl-carrierprotein- → Acetoacetyl-ACP + CoA + CO2 in the cytosol. FabH (EC 2.3.1.180), encoded by K6V30_RS13365 or K6V30_RS07635.
- Decanoyl-ACP + Malonyl-acyl-carrierprotein- → 3-oxododecanoyl-acp + CO2 + ACP in the cytosol. Decanoyl-[acyl-carrier protein]:malonyl-[acyl-carrier-protein] C-acyltransferase (decarboxylating) (EC 2.3.1.179, 2.3.1.180, 2.3.1.41), encoded by fabF.
- D-3-Hydroxydodecanoyl-[acp] + NADP ⇌ NADPH + 3-oxododecanoyl-acp in the cytosol. (3R)-3-Hydroxydodecanoyl-[acyl-carrier-protein]:NADP+ oxidoreductase (EC 1.1.1.100, 2.3.1.85, 2.3.1.86), encoded by fabG.
- Dodecanoyl-ACP + Malonyl-acyl-carrierprotein- → 3-oxotetradecanoyl-acp + CO2 + ACP in the cytosol. dodecanoyl-[acyl-carrier-protein]:malonyl-[acyl-carrier-protein] C-acyltransferase (decarboxylating) (EC 2.3.1.179, 2.3.1.180, 2.3.1.41), encoded by fabF.
- NADP + HMA ⇌ NADPH + 3-oxotetradecanoyl-acp in the cytosol. (3R)-3-Hydroxytetradecanoyl-[acyl-carrier-protein]:NADP+ oxidoreductase (EC 1.1.1.100, 2.3.1.85, 2.3.1.86), encoded by fabG.
- Myristoyl-ACP + Malonyl-acyl-carrierprotein- → CO2 + 3-oxohexadecanoyl-acp + ACP in the cytosol. Tetradecanoyl-[acyl-carrier protein]:malonyl-[acyl-carrier-protein] C-acyltransferase (decarboxylating) (EC 2.3.1.179, 2.3.1.180, 2.3.1.41), encoded by fabF.
- R-3-hydroxypalmitoyl-acyl-carrierprotein- + NADP ⇌ 3-oxohexadecanoyl-acp + NADPH in the cytosol. (3R)-3-Hydroxypalmitoyl-[acyl-carrier-protein]:NADP+ oxidoreductase (EC 1.1.1.100, 2.3.1.85, 2.3.1.86), encoded by fabG.
- Octanoyl-ACP + Malonyl-acyl-carrierprotein- → CO2 + 3-oxodecanoyl-acp + ACP in the cytosol. Octanoyl-[acyl-carrier protein]:malonyl-[acyl-carrier-protein] C-acyltransferase (decarboxylating) (EC 2.3.1.179, 2.3.1.180, 2.3.1.41), encoded by fabF.
- (R)-3-Hydroxydecanoyl-[acyl-carrier protein] + NADP ⇌ 3-oxodecanoyl-acp + NADPH + H+ in the cytosol. (3R)-3-Hydroxydecanoyl-[acyl-carrier-protein]:NADP+ oxidoreductase (EC 1.1.1.100, 2.3.1.85, 2.3.1.86), encoded by fabG.
- (R)-3-Hydroxybutanoyl-[acyl-carrier protein] ⇌ But-2-enoyl-[acyl-carrier protein] + H2O in the cytosol. (3R)-3-Hydroxybutanoyl-[acyl-carrier-protein] hydro-lyase (EC 4.2.1.58), encoded by K6V30_RS09620.
- NADH + 2 H+ + But-2-enoyl-[acyl-carrier protein] → NAD + Butyryl-ACP in the cytosol. Butyryl-[acyl-carrier protein]:malonyl-CoA C-acyltransferase(decarboxylating, oxoacyl- and enoyl-reducing) (EC 1.3.1.9, 2.3.1.86), encoded by K6V30_RS09525.
- (2E)-Decenoyl-[acp] + NADH + 2 H+ → NAD + Decanoyl-ACP in the cytosol. Decanoyl-[acyl-carrier protein]:malonyl-CoA C-acyltransferase(decarboxylating, oxoacyl- and enoyl-reducing) (EC 1.3.1.9, 2.3.1.86), encoded by K6V30_RS09525.
- H2O + Decanoyl-ACP → Decanoate + H+ + ACP in the cytosol. fatty-acyl-ACP hydrolase (EC 3.1.2.-, 3.1.2.14), encoded by WP_010539303.1.
- D-3-Hydroxyhexanoyl-[acp] ⇌ (2E)-Hexenoyl-[acp] + H2O in the cytosol. (3R)-3-Hydroxybutanoyl-[acyl-carrier-protein] hydro-lyase (EC 2.3.1.85, 2.3.1.86, 4.2.1.58), encoded by K6V30_RS09620.
- NADH + H+ + (2E)-Hexenoyl-[acp] → NAD + Hexanoyl-ACP in the cytosol. Hexanoyl-[acyl-carrier protein]:malonyl-CoA C-acyltransferase(decarboxylating, oxoacyl- and enoyl-reducing) (EC 1.3.1.9, 2.3.1.86), encoded by K6V30_RS09525.
- D-3-Hydroxydodecanoyl-[acp] ⇌ H2O + (2E)-Dodecenoyl-[acp] in the cytosol. (3R)-3-Hydroxybutanoyl-[acyl-carrier-protein] hydro-lyase (EC 2.3.1.85, 2.3.1.86, 4.2.1.58), encoded by K6V30_RS09620.
- (2E)-Dodecenoyl-[acp] + NADH + 2 H+ → Dodecanoyl-ACP + NAD in the cytosol. Dodecanoyl-[acyl-carrier protein]:malonyl-CoA C-acyltransferase(decarboxylating, oxoacyl- and enoyl-reducing) (EC 1.3.1.9, 2.3.1.86), encoded by K6V30_RS09525.
- H2O + Dodecanoyl-ACP → ddca + H+ + ACP in the cytosol. Dodecanoyl-[acyl-carrier-protein] hydrolase (EC 3.1.2.14, 3.1.2.21), encoded by WP_010539303.1.
- ATP + Acetyl-CoA + H2CO3 → ADP + Phosphate + H+ + Malonyl-CoA in the cytosol. Acetyl-CoA:carbon-dioxide ligase (ADP-forming) (EC 6.4.1.2), encoded by WP_070753231.1 or K6V30_RS23885 or K6V30_RS23880 or WP_109115397.1 or WP_070753235.1 or K6V30_RS22010 or WP_070753231.1 or K6V30_RS23885.
- (2E)-Tetradecenoyl-[acp] + NADH + 2 H+ → NAD + Myristoyl-ACP in the cytosol. Tetradecanoyl-[acyl-carrier protein]:malonyl-CoA C-acyltransferase(decarboxylating, oxoacyl- and enoyl-reducing) (EC 1.3.1.9, 2.3.1.86), encoded by K6V30_RS09525.
- R-3-hydroxypalmitoyl-acyl-carrierprotein- ⇌ H2O + (2E)-Hexadecenoyl-[acp] in the cytosol. (3R)-3-Hydroxypalmitoyl-[acyl-carrier-protein] hydro-lyase (EC 2.3.1.85, 2.3.1.86, 4.2.1.61), encoded by K6V30_RS09620.
- (2E)-Hexadecenoyl-[acp] + NADH + H+ → NAD + hexadecanoyl-acp in the cytosol. Hexadecanoyl-[acyl-carrier protein]:malonyl-CoA C-acyltransferase(decarboxylating, oxoacyl- and enoyl-reducing) (EC 1.3.1.9, 2.3.1.86), encoded by K6V30_RS09525.
- H2O + hexadecanoyl-acp → Palmitate + ACP in the cytosol. Oleoyl-[acyl-carrier-protein] hydrolase (EC 2.3.1.85, 3.1.2.14), encoded by WP_010539303.1.
- ATP + CoA + Palmitate → PPi + AMP + H+ + Palmitoyl-CoA in the cytosol. Palmitate:CoA ligase (AMP-forming) (EC 6.2.1.3), encoded by WP_109114851.1 or K6V30_RS02875 or WP_109115281.1 or K6V30_RS06240 or K6V30_RS15455.